Thiamine metabolism in Streptococcus pneumoniae SPN021198
Subsystem of AGORA2 Streptococcus pneumoniae SPN021198, a genome-scale metabolic model of Streptococcus pneumoniae SPN021198, version 2.01. It holds 9 reactions and 12 genes.

reaction | equation | compartment | EC | gene rule | PMID
THII: tRNA uracil 4-sulfurtransferase | Adenylyl-[ThiS protein] + S-sulfanylcysteine-[IscS protein] + NADPH <=> AMP + HS-[IscS protein] + NADP+ + Thiocarboxy-[ThiS protein] | cytosol | - | 869308.3.1147_15.peg | -
THZPSN: thiazole phosphate synthesis | ATP + L-cysteine + 1-deoxy-D-xylulose 5-phosphate + L-tyrosine => 4-Hydroxy-benzyl alcohol + 4-Methyl-5-(2-phosphoethyl)-thiazole + L-alanine + AMP + CO2 + H2O + H+ + Diphosphate | cytosol | - | unknown genes and SPN021198_RS04960 | -
TMPPP: thiamine-phosphate diphosphorylase | 2-Methyl-4-amino-5-hydroxymethylpyrimidine diphosphate + 4-Methyl-5-(2-phosphoethyl)-thiazole + H+ => Diphosphate + Thiamin monophosphate | cytosol | 2.5.1.3 | SPN021198_RS06825 or SPN021198_RS06860 | -
TMPPP_1: Thiamine-phosphate diphosphorylase | 2-Methyl-4-amino-5-hydroxymethylpyrimidine diphosphate + 4-Methyl-5-[2-(phosphonooxy)ethyl]-1,3-thiazole-2-carboxylate + 2 H+ <=> CO2 + Diphosphate + Thiamin monophosphate | cytosol | - | 869308.3.1300_5.peg or 869308.3.1307_5.peg | -
TMDPK: Thiamin Pyrophosphokinase (Ec 2.7.6.2) | ATP + Thiamin => AMP + H+ + Thiamine diphosphate | cytosol | 2.7.6.2 | SPN021198_RS00845 | -
TMN: thiaminase | H2O + Thiamin => 4-Amino-5-hydroxymethyl-2-methylpyrimidine + 4-Methyl-5-(2-hydroxyethyl)-thiazole + H+ | cytosol | 3.5.99.2 | SPN021198_RS06840 | -
HMPK1: hydroxymethylpyrimidine kinase (ATP) | 4-Amino-5-hydroxymethyl-2-methylpyrimidine + ATP => 4-Amino-2-methyl-5-phosphomethylpyrimidine + ADP + H+ | cytosol | 2.7.1.49 | SPN021198_RS06820 | -
PMPK: phosphomethylpyrimidine kinase | 4-Amino-2-methyl-5-phosphomethylpyrimidine + ATP => 2-Methyl-4-amino-5-hydroxymethylpyrimidine diphosphate + ADP | cytosol | 2.7.4.7 | 869308.3.1299_18.peg | -
HETZK: hydroxyethylthiazole kinase | 4-Methyl-5-(2-hydroxyethyl)-thiazole + ATP => 4-Methyl-5-(2-phosphoethyl)-thiazole + ADP + H+ | cytosol | 2.7.1.50 | SPN021198_RS06865 or SPN021198_RS06830 | -

Genes: SPN021198_RS06865, SPN021198_RS06830, SPN021198_RS06820, 869308.3.1299_18.peg, 869308.3.1147_15.peg, SPN021198_RS04960, SPN021198_RS00845, SPN021198_RS06840, SPN021198_RS06825, SPN021198_RS06860, 869308.3.1300_5.peg, 869308.3.1307_5.peg